1796616.0 (lanl/friendlyNets): Pentose phosphate pathway
Organism: Blautia pseudococcoides
15 reactions and 32 genes.
The model file names no subsystems; reactions are grouped by the subsystem or pathway that their identifiers have in BiGG, VMH, KEGG or MetaCyc, so a group may be only a fragment of its pathway.

1. ATP:D-ribose 5-phosphotransferase (rxn00772_c0), EC 2.7.1.15
   ATP + D-Ribose -> ADP + H+ + ribose-5-phosphate  (cytosol)
   Genes: QQQ93595.1 or QQQ94459.1 or QQQ93590.1 or QQQ94663.1

2. D-ribose-5-phosphate aldose-ketose-isomerase (rxn00777_c0), EC 5.3.1.6
   ribose-5-phosphate <-> D-Ribulose5-phosphate  (cytosol)
   Genes: QQQ94250.1 or QQQ95554.1

3. D-Ribulose-5-phosphate 3-epimerase (rxn01116_c0), EC 5.1.3.1
   D-Ribulose5-phosphate <-> D-Xylulose5-phosphate  (cytosol)
   Genes: QQQ92302.1 or QQQ91253.1

4. Sedoheptulose-7-phosphate:D-glyceraldehyde-3-phosphate glycolaldehyde transferase (rxn01200_c0), EC 2.2.1.1
   Glyceraldehyde3-phosphate + Sedoheptulose7-phosphate <-> ribose-5-phosphate + D-Xylulose5-phosphate  (cytosol)
   Genes: QQQ94092.1 or QQQ91251.1 or QQQ94850.1 or QQQ92110.1 or QQQ94811.1 or QQQ94977.1 or QQQ94812.1 or QQQ94978.1 or QQQ91250.1 or QQQ94851.1 or QQQ94093.1 or QQQ92109.1

5. ATP:D-ribose-5-phosphate diphosphotransferase (rxn00770_c0), EC 2.7.6.1
   ATP + ribose-5-phosphate <-> AMP + H+ + PRPP  (cytosol)
   Genes: QQQ94877.1 or QQQ92802.1

6. D-Ribose 1,5-phosphomutase (rxn00778_c0), EC 5.4.2.2, 5.4.2.7
   Ribose 1-phosphate <-> ribose-5-phosphate  (cytosol)
   Genes: QQQ93650.1

7. ATP:2-dehydro-3-deoxy-D-gluconate 6-phosphotransferase (rxn01123_c0), EC 2.7.1.178, 2.7.1.45
   ATP + 2-keto-3-deoxygluconate -> ADP + H+ + 2-Keto-3-deoxy-6-phosphogluconate  (cytosol)
   Genes: QQQ92325.1 or QQQ92326.1

8. 2-dehydro-3-deoxy-D-gluconate-6-phosphate D-glyceraldehyde-3-phosphate-lyase (rxn03884_c0), EC 4.1.2.-, 4.1.2.14
   2-Keto-3-deoxy-6-phosphogluconate <-> Pyruvate + Glyceraldehyde3-phosphate  (cytosol)
   Genes: QQQ92324.1

9. sedoheptulose-7-phosphate:D-glyceraldehyde-3-phosphate glyceronetransferase (rxn01333_c0), EC 2.2.1.2
   Glyceraldehyde3-phosphate + Sedoheptulose7-phosphate <-> D-fructose-6-phosphate + D-Erythrose4-phosphate  (cytosol)
   Genes: QQQ94852.1

10. 2-deoxy-D-ribose-5-phosphate acetaldehyde-lyase (D-glyceraldehyde-3-phosphate-forming) (rxn00784_c0), EC 4.1.2.4
   deoxyribose-5-phosphate <-> Acetaldehyde + Glyceraldehyde3-phosphate  (cytosol)
   Genes: QQQ91907.1

11. TRANSALDOL-RXN (rxn29919_c0), EC 2.2.1.2
   Glyceraldehyde3-phosphate + Sedoheptulose7-phosphate -> D-Erythrose4-phosphate + 6-O-phosphonato-beta-D-fructofuranose  (cytosol)

12. 6-Phospho-D-glucono-1,5-lactone lactonohydrolase (rxn01476_c0), EC 3.1.1.31
   6-phospho-D-glucono-1-5-lactone + H2O -> H+ + 6-Phospho-D-gluconate  (cytosol)
   Genes: QQQ91854.1 or QQQ94063.1 or QQQ91521.1

13. 6-Phospho-D-gluconate:NADP+ 2-oxidoreductase (decarboxylating) (rxn01115_c0), EC 1.1.1.351, 1.1.1.44
   NADP + 6-Phospho-D-gluconate -> NADPH + CO2 + D-Ribulose5-phosphate  (cytosol)
   Genes: QQQ91855.1

14. 2-Deoxy-D-ribose 1-phosphate 1,5-phosphomutase (rxn01986_c0), EC 5.4.2.7
   deoxyribose-1-phosphate <-> deoxyribose-5-phosphate  (cytosol)
   Genes: QQQ93650.1

15. Deoxyribokinase (rxn01987_c0), EC 2.7.1.15
   ADP + H+ + deoxyribose-5-phosphate <-> Thyminose + ATP  (cytosol)
   Genes: QQQ93595.1 or QQQ94459.1 or QQQ93590.1 or QQQ94663.1

Genes: QQQ92324.1, QQQ94250.1, QQQ95554.1, QQQ93595.1, QQQ94459.1, QQQ93590.1, QQQ94663.1, QQQ92325.1, QQQ92326.1, QQQ92302.1, QQQ91253.1, QQQ91854.1, QQQ94063.1, QQQ91521.1, QQQ94852.1, QQQ93650.1, QQQ91907.1, QQQ94877.1, QQQ92802.1, QQQ91855.1, QQQ94092.1, QQQ91251.1, QQQ94850.1, QQQ92110.1, QQQ94811.1, QQQ94977.1, QQQ94812.1, QQQ94978.1, QQQ91250.1, QQQ94851.1, QQQ94093.1, QQQ92109.1